AGORA2 Cutibacterium acnes HL097PA1: Pentose phosphate pathway
Organism: Cutibacterium acnes HL097PA1
22 reactions and 29 genes.

reaction | equation | compartment | EC | gene rule | PMID
ARABI: arabinose isomerase | D-Arabinose <=> D-ribulose | cytosol | 5.3.1.3 | - | -
RBK_D: D-Ribulokinase | ATP + D-ribulose => ADP + H+ + D-ribulose 5-phosphate(2-) | cytosol | 2.7.1.47 | - | -
RPE: Ribulose 5-Phosphate 3-Epimerase | D-ribulose 5-phosphate(2-) <=> D-xylulose 5-phosphate(2-) | cytosol | 5.1.3.1 | WP_002516775.1 or HMPREF9344_RS00880 | -
TDPGAT: D-xylulose-5-phosphate:thiamin diphosphate glycolaldehydetransferase | H+ + Thiamine diphosphate + D-xylulose 5-phosphate(2-) <=> alpha,beta-Dihydroxyethyl-ThDP + Glyceraldehyde 3-phosphate | cytosol | - | WP_002523954.1 | -
DRPAr: 2-Deoxy-D-ribose-5-phosphate acetaldehyde-lyase | 2-deoxy-D-ribose 5-phosphate(2-) <=> Acetaldehyde + Glyceraldehyde 3-phosphate | cytosol | 4.1.2.4 | HMPREF9344_RS10770 or HMPREF9344_RS00800 | -
EDA_R: 2-dehydro-3-deoxy-D-gluconate-6-phosphate | 2-Dehydro-3-deoxy-D-gluconate 6-phosphate <=> Glyceraldehyde 3-phosphate + Pyruvate | cytosol | 4.1.2.14 | 765064.3.140_1.peg or 765064.3.763_1.peg | -
TALA: Transaldolase | Glyceraldehyde 3-phosphate + Sedoheptulose 7-phosphate <=> D-Erythrose 4-phosphate + D-Fructose 6-phosphate | cytosol | 2.2.1.2 | 765064.3.844_41.peg | -
FBA3: Sedoheptulose 1,7-bisphosphate D-glyceraldehyde-3-phosphate-lyase | Sedoheptulose 1,7-bisphosphate <=> Dihydroxyacetone phosphate + D-Erythrose 4-phosphate | cytosol | 4.1.2.13 | HMPREF9344_RS10925 or HMPREF9344_RS10865 | -
TKT2: Transketolase | D-Erythrose 4-phosphate + D-xylulose 5-phosphate(2-) <=> D-Fructose 6-phosphate + Glyceraldehyde 3-phosphate | cytosol | 2.2.1.1 | 765064.3.352_42.peg | -
TKT1: Transketolase | alpha-D-Ribose 5-phosphate + D-xylulose 5-phosphate(2-) <=> Glyceraldehyde 3-phosphate + Sedoheptulose 7-phosphate | cytosol | 2.2.1.1 | 765064.3.352_42.peg | -
PFK_3: ATPSedoheptulose 7-phosphate 1-phosphotransferase | ATP + Sedoheptulose 7-phosphate => ADP + H+ + Sedoheptulose 1,7-bisphosphate | cytosol | 2.7.1.11 | HMPREF9344_RS08855 or WP_032500014.1 or WP_002522714.1 | -
RPI: Ribose-5-Phosphate Isomerase | alpha-D-Ribose 5-phosphate <=> D-ribulose 5-phosphate(2-) | cytosol | 5.3.1.6 | 765064.3.971_40.peg | -
DRBK: Deoxyribokinase | ATP + 2-deoxy-D-ribose => 2-deoxy-D-ribose 5-phosphate(2-) + ADP + H+ | cytosol | 2.7.1.15 | WP_002522831.1 or HMPREF9344_RS09195 or WP_002524055.1 or HMPREF9344_RS00810 | -
G6PBDH: beta-D-Glucose-6-phosphateNADP+ 1-oxoreductase | beta-D-glucose 6-phosphate + NADP+ <=> 6-phospho-D-glucono-1,5-lactone + H+ + NADPH | cytosol | 1.1.1.49 | 765064.3.1002_46.peg | -
PGL: 6-Phosphogluconolactonase | 6-phospho-D-glucono-1,5-lactone + H2O => 6-Phospho-D-gluconate + H+ | cytosol | 3.1.1.31 | 765064.3.1000_31.peg | -
GND: Phosphogluconate Dehydrogenase | 6-Phospho-D-gluconate + NADP+ => CO2 + NADPH + D-ribulose 5-phosphate(2-) | cytosol | 1.1.1.351, 1.1.1.44 | 765064.3.965_18.peg | -
G6PDH2: glucose 6-phosphate dehydrogenase | D-Glucose 6-phosphate + NADP+ => 6-phospho-D-glucono-1,5-lactone + H+ + NADPH | cytosol | - | 765064.3.1002_46.peg | -
HMR_9800: ATP:Sedoheptulose 1-Phosphotransferase | Sedoheptulose + ATP <=> Sedoheptulose 1-phosphate + ADP + H+ | cytosol | 2.7.1.3 | HMPREF9344_RS04475 | -
RBK: Ribokinase | ATP + D-ribose => ADP + H+ + alpha-D-Ribose 5-phosphate | cytosol | 2.7.1.15 | HMPREF9344_RS00810 or WP_002524055.1 or HMPREF9344_RS09195 or WP_002522831.1 | -
PRPPS: Phosphoribosylpyrophosphate Synthetase | ATP + alpha-D-Ribose 5-phosphate <=> AMP + H+ + 5-Phospho-alpha-D-ribose 1-diphosphate | cytosol | 2.7.6.1 | WP_002513271.1 or HMPREF9344_RS06825 | -
RBK_L1: L-ribulokinase (L-ribulose) | ATP + L-Ribulose => ADP + H+ + L-Ribulose 5-phosphate | cytosol | 2.7.1.16 | HMPREF9344_RS09430 or HMPREF9344_RS09420 or WP_002522785.1 | -
XYLK: Xylulokinase | ATP + D-xylulose => ADP + H+ + D-xylulose 5-phosphate(2-) | cytosol | 2.7.1.17 | WP_002522787.1 | -

Genes: WP_002522831.1, HMPREF9344_RS09195, WP_002524055.1, HMPREF9344_RS00810, HMPREF9344_RS10770, HMPREF9344_RS00800, 765064.3.140_1.peg, 765064.3.763_1.peg, HMPREF9344_RS10925, HMPREF9344_RS10865, 765064.3.1002_46.peg, 765064.3.965_18.peg, HMPREF9344_RS04475, HMPREF9344_RS08855, WP_032500014.1, WP_002522714.1, 765064.3.1000_31.peg, WP_002513271.1, HMPREF9344_RS06825, HMPREF9344_RS09430, HMPREF9344_RS09420, WP_002522785.1, WP_002516775.1, HMPREF9344_RS00880, 765064.3.971_40.peg, 765064.3.844_41.peg, WP_002523954.1, 765064.3.352_42.peg, WP_002522787.1